Lipoic acid metabolism - Flavobacteriaceae bacterium 3519-10
KEGG pathway fba00785
Organism: Flavobacteriaceae bacterium 3519-10 (Prokaryotes > Bacteria > Bacteroidota > unclassified Flavobacteriaceae)
The steps and any description are KEGG's general ones. This genome's genes are matched to them by orthology.
Class: Metabolism > Metabolism of cofactors and vitamins

[Pyruvate oxidation, pyruvate => acetyl-CoA (module M00307, complete in this genome)]
1) Pyruvate + Thiamin diphosphate => 2-(alpha-Hydroxyethyl)thiamine diphosphate. Pyruvate + Thiamin diphosphate <=> 2-(alpha-Hydroxyethyl)thiamine diphosphate + CO2 (R00014, EC 1.2.4.1). Catalysed by pyruvate dehydrogenase E1 component subunit alpha: FIC_01402; pyruvate dehydrogenase E1 component subunit beta: FIC_00697.
2) 2-(alpha-Hydroxyethyl)thiamine diphosphate + Enzyme N6-(lipoyl)lysine <=> [Dihydrolipoyllysine-residue acetyltransferase] S-acetyldihydrolipoyllysine + Thiamin diphosphate (R03270, EC 1.2.4.1). Catalysed by pyruvate dehydrogenase E1 component subunit alpha: FIC_01402; pyruvate dehydrogenase E1 component subunit beta: FIC_00697.
3) [Dihydrolipoyllysine-residue acetyltransferase] S-acetyldihydrolipoyllysine => Acetyl-CoA + Enzyme N6-(dihydrolipoyl)lysine. Acetyl-CoA + Enzyme N6-(dihydrolipoyl)lysine <=> CoA + [Dihydrolipoyllysine-residue acetyltransferase] S-acetyldihydrolipoyllysine (R02569, EC 2.3.1.12). Catalysed by pyruvate dehydrogenase E2 component (dihydrolipoyllysine-residue acetyltransferase): FIC_01401.
- Alternative to steps 1-3: Pyruvate => Acetyl-CoA. Pyruvate + CoA + NAD+ <=> Acetyl-CoA + CO2 + NADH + H+ (R00209, EC 1.2.1.104). Catalysed by pyruvate dehydrogenase E1 component subunit alpha: FIC_01402; pyruvate dehydrogenase E1 component subunit beta: FIC_00697; dihydrolipoyl dehydrogenase: FIC_01048, FIC_01592; pyruvate dehydrogenase E2 component (dihydrolipoyllysine-residue acetyltransferase): FIC_01401.
4) Enzyme N6-(dihydrolipoyl)lysine <=> Enzyme N6-(lipoyl)lysine. Enzyme N6-(dihydrolipoyl)lysine + NAD+ <=> Enzyme N6-(lipoyl)lysine + NADH + H+ (R07618, EC 1.8.1.4). Catalysed by dihydrolipoyl dehydrogenase: FIC_01048, FIC_01592.

[Lipoic acid biosynthesis, plants and bacteria, octanoyl-ACP => dihydrolipoyl-E2/H (module M00881, complete in this genome)]
1) Octanoyl-[acp] => [Lipoyl-carrier protein E2]-N6-octanoyl-L-lysine. Octanoyl-[acp] + Lipoyl-carrier protein E2 <=> [Lipoyl-carrier protein E2]-N6-octanoyl-L-lysine + Acyl-carrier protein (R12427, EC 2.3.1.181). Catalysed by lipoyl(octanoyl) transferase: FIC_01490.
2) [Lipoyl-carrier protein E2]-N6-octanoyl-L-lysine => Enzyme N6-(dihydrolipoyl)lysine. [Lipoyl-carrier protein E2]-N6-octanoyl-L-lysine + [Fe-S] cluster scaffold protein carrying a [4Fe-4S]2+ cluster + 2 S-Adenosyl-L-methionine + 2 Reduced [2Fe-2S] ferredoxin + 8 H+ <=> Enzyme N6-(dihydrolipoyl)lysine + [Fe-S] cluster scaffold protein + 2 Hydrogen sulfide + 4 Fe2+ + 2 L-Methionine + 2 5'-Deoxyadenosine + 2 Oxidized [2Fe-2S] ferredoxin (R12423, EC 2.8.1.8). Catalysed by lipoyl synthase: FIC_01810.
3) From the substrate of step 1: Octanoyl-[acp] => [Glycine cleavage system H]-N6-octanoyl-L-lysine. Octanoyl-[acp] + Glycine cleavage system H <=> [Glycine cleavage system H]-N6-octanoyl-L-lysine + Acyl-carrier protein (R12428, EC 2.3.1.181). Catalysed by lipoyl(octanoyl) transferase: FIC_01490.
4) [Glycine cleavage system H]-N6-octanoyl-L-lysine => Dihydrolipoylprotein. [Glycine cleavage system H]-N6-octanoyl-L-lysine + [Fe-S] cluster scaffold protein carrying a [4Fe-4S]2+ cluster + 2 S-Adenosyl-L-methionine + 2 Reduced [2Fe-2S] ferredoxin + 8 H+ <=> Dihydrolipoylprotein + [Fe-S] cluster scaffold protein + 2 Hydrogen sulfide + 4 Fe2+ + 2 L-Methionine + 2 5'-Deoxyadenosine + 2 Oxidized [2Fe-2S] ferredoxin (R12424, EC 2.8.1.8). Catalysed by lipoyl synthase: FIC_01810.

[Glycine cleavage system (module M00621, complete in this genome)]
1) Glycine + Lipoylprotein <=> [Protein]-S8-aminomethyldihydrolipoyllysine + CO2 (R03425, EC 1.4.4.2). Catalysed by glycine cleavage system P protein (glycine dehydrogenase): FIC_00985.
2) [Protein]-S8-aminomethyldihydrolipoyllysine + Tetrahydrofolate <=> Dihydrolipoylprotein + 5,10-Methylenetetrahydrofolate + Ammonia (R04125, EC 2.1.2.10). Catalysed by glycine cleavage system T protein (aminomethyltransferase): FIC_00521.
3) Dihydrolipoylprotein <=> Lipoylprotein. Dihydrolipoylprotein + NAD+ <=> Lipoylprotein + NADH + H+ (R03815, EC 1.8.1.4). Catalysed by dihydrolipoyl dehydrogenase: FIC_01048, FIC_01592.
4) From the substrate of step 2: Glycine + Tetrahydrofolate => Ammonia + 5,10-Methylenetetrahydrofolate. Glycine + Tetrahydrofolate + NAD+ <=> 5,10-Methylenetetrahydrofolate + Ammonia + CO2 + NADH + H+ (R01221, EC 1.4.1.27). Catalysed by glycine cleavage system P protein (glycine dehydrogenase): FIC_00985; dihydrolipoyl dehydrogenase: FIC_01048, FIC_01592; glycine cleavage system T protein (aminomethyltransferase): FIC_00521; glycine cleavage system H protein: FIC_02072.

[Further reactions]
- 2-Oxoglutarate + Thiamin diphosphate => 3-Carboxy-1-hydroxypropyl-ThPP. 2-Oxoglutarate + Thiamin diphosphate <=> 3-Carboxy-1-hydroxypropyl-ThPP + CO2 (R00621, EC 1.2.4.2). Catalysed by 2-oxoglutarate dehydrogenase E1 component: FIC_00780.
- 3-Carboxy-1-hydroxypropyl-ThPP + Enzyme N6-(lipoyl)lysine <=> [Dihydrolipoyllysine-residue succinyltransferase] S-succinyldihydrolipoyllysine + Thiamin diphosphate (R03316, EC 1.2.4.2). Catalysed by 2-oxoglutarate dehydrogenase E1 component: FIC_00780.
- Links Thiamin diphosphate + 3-Methyl-2-oxobutanoic acid and 2-Methyl-1-hydroxypropyl-ThPP. 3-Methyl-2-oxobutanoic acid + Thiamin diphosphate <=> 2-Methyl-1-hydroxypropyl-ThPP + CO2 (R07599, EC 1.2.4.4). Catalysed by 2-oxoisovalerate dehydrogenase E1 component: FIC_01383.
- Links 2-Methyl-1-hydroxypropyl-ThPP + Enzyme N6-(lipoyl)lysine and Thiamin diphosphate + [Dihydrolipoyllysine-residue (2-methylpropanoyl)transferase] S-(2-methylpropanoyl)dihydrolipoyllysine. 2-Methyl-1-hydroxypropyl-ThPP + Enzyme N6-(lipoyl)lysine <=> [Dihydrolipoyllysine-residue (2-methylpropanoyl)transferase] S-(2-methylpropanoyl)dihydrolipoyllysine + Thiamin diphosphate (R07600, EC 1.2.4.4). Catalysed by 2-oxoisovalerate dehydrogenase E1 component: FIC_01383.
- Links Thiamin diphosphate + 4-Methyl-2-oxopentanoate and 3-Methyl-1-hydroxybutyl-ThPP. 4-Methyl-2-oxopentanoate + Thiamin diphosphate <=> 3-Methyl-1-hydroxybutyl-ThPP + CO2 (R07601, EC 1.2.4.4). Catalysed by 2-oxoisovalerate dehydrogenase E1 component: FIC_01383.
- Links 3-Methyl-1-hydroxybutyl-ThPP + Enzyme N6-(lipoyl)lysine and Thiamin diphosphate + [Dihydrolipoyllysine-residue (2-methylpropanoyl)transferase] S-(3-methylbutanoyl)dihydrolipoyllysine. 3-Methyl-1-hydroxybutyl-ThPP + Enzyme N6-(lipoyl)lysine <=> [Dihydrolipoyllysine-residue (2-methylpropanoyl)transferase] S-(3-methylbutanoyl)dihydrolipoyllysine + Thiamin diphosphate (R07602, EC 1.2.4.4). Catalysed by 2-oxoisovalerate dehydrogenase E1 component: FIC_01383.
- Links Thiamin diphosphate + (S)-3-Methyl-2-oxopentanoic acid and 2-Methyl-1-hydroxybutyl-ThPP. (S)-3-Methyl-2-oxopentanoic acid + Thiamin diphosphate <=> 2-Methyl-1-hydroxybutyl-ThPP + CO2 (R07603, EC 1.2.4.4). Catalysed by 2-oxoisovalerate dehydrogenase E1 component: FIC_01383.
- Links 2-Methyl-1-hydroxybutyl-ThPP + Enzyme N6-(lipoyl)lysine and Thiamin diphosphate + [Dihydrolipoyllysine-residue (2-methylpropanoyl)transferase] S-(2-methylbutanoyl)dihydrolipoyllysine. 2-Methyl-1-hydroxybutyl-ThPP + Enzyme N6-(lipoyl)lysine <=> [Dihydrolipoyllysine-residue (2-methylpropanoyl)transferase] S-(2-methylbutanoyl)dihydrolipoyllysine + Thiamin diphosphate (R07604, EC 1.2.4.4). Catalysed by 2-oxoisovalerate dehydrogenase E1 component: FIC_01383.
- [Dihydrolipoyllysine-residue succinyltransferase] S-glutaryldihydrolipoyllysine => Enzyme N6-(dihydrolipoyl)lysine + Glutaryl-CoA. Glutaryl-CoA + Enzyme N6-(dihydrolipoyl)lysine <=> CoA + [Dihydrolipoyllysine-residue succinyltransferase] S-glutaryldihydrolipoyllysine (R02571, EC 2.3.1.61). Catalysed by 2-oxoglutarate dehydrogenase E2 component (dihydrolipoamide succinyltransferase): FIC_00781, FIC_01488.
- [Dihydrolipoyllysine-residue succinyltransferase] S-succinyldihydrolipoyllysine => Succinyl-CoA + Enzyme N6-(dihydrolipoyl)lysine. Succinyl-CoA + Enzyme N6-(dihydrolipoyl)lysine <=> CoA + [Dihydrolipoyllysine-residue succinyltransferase] S-succinyldihydrolipoyllysine (R02570, EC 2.3.1.61). Catalysed by 2-oxoglutarate dehydrogenase E2 component (dihydrolipoamide succinyltransferase): FIC_00781, FIC_01488.
- (R)-Lipoate => Lipoyl-AMP. ATP + (R)-Lipoate <=> Diphosphate + Lipoyl-AMP (R07770, EC 6.3.1.20). Catalysed by lipoate---protein ligase: FIC_01956.
- Octanoic acid => [Lipoyl-carrier protein E2]-N6-octanoyl-L-lysine. ATP + Octanoic acid + Lipoyl-carrier protein E2 <=> [Lipoyl-carrier protein E2]-N6-octanoyl-L-lysine + AMP + Diphosphate (R12429, EC 6.3.1.20). Catalysed by lipoate---protein ligase: FIC_01956.
- (R)-Lipoate => Lipoylprotein. ATP + (R)-Lipoate + Glycine cleavage system H <=> Lipoylprotein + AMP + Diphosphate (R12433, EC 6.3.1.20). Catalysed by lipoate---protein ligase: FIC_01956.
- Dihydrolipoate => Dihydrolipoyl-AMP. ATP + Dihydrolipoate <=> Dihydrolipoyl-AMP + Diphosphate (R12434). Catalysed by lipoate---protein ligase: FIC_01956.
- (R)-Lipoate => Enzyme N6-(lipoyl)lysine. ATP + (R)-Lipoate + Lipoyl-carrier protein E2 <=> Enzyme N6-(lipoyl)lysine + AMP + Diphosphate (R12449, EC 6.3.1.20). Catalysed by lipoate---protein ligase: FIC_01956.

[Modules complete in this genome]
- Glycine cleavage system (M00621)
- Pyruvate oxidation, pyruvate => acetyl-CoA (M00307)
- Lipoic acid biosynthesis, plants and bacteria, octanoyl-ACP => dihydrolipoyl-E2/H (M00881)
